Organism: Delftia acidovorans
Category: Metabolite Pathway / Metabolic
Propagated by homology from SMP0653502

Description:
The metabolism of 1-Acyl-sn-glycero-3-phosphoethanolamine compounds represents a tightly coordinated sequence of biosynthetic and degradative processes that connect lipid metabolism with central carbon pathways such as glycolysis. The pathway typically begins with the formation of glycerol 3-phosphate, generated through the NADPH-dependent reduction of dihydroxyacetone phosphate (DHAP) by glycerol-3-phosphate dehydrogenase, linking the lipid pathway to glycolytic intermediates. This glycerol 3-phosphate then serves as a foundational scaffold for phospholipid biosynthesis. In the first acylation step, glycerol-3-phosphate acyltransferase transfers an acyl group from a corresponding acyl-CoA (such as lauroyl-, myristoyl-, or palmitoyl-CoA) to the sn-1 position, producing a lysophosphatidic acid (LysoPA) species. A second acyl chain, typically unsaturated, is added at the sn-2 position by 1-acylglycerol-3-phosphate O-acyltransferase, forming a fully acylated phosphatidic acid (PA). This PA is then activated by CDP-diglyceride synthetase using cytidine triphosphate (CTP) to yield CDP-diacylglycerol (CDP-DG), a key intermediate in the biosynthesis of phospholipids. Through the action of phosphatidylserine synthase, L-serine is incorporated to form phosphatidylserine (PS), which is subsequently decarboxylated by phosphatidylserine decarboxylase to produce phosphatidylethanolamine (PE). This PE can then undergo N-acylation of its ethanolamine headgroup, catalyzed by phospholipase A1, which transfers an additional acyl group (often saturated) from an acyl-CoA to form 1-Acyl-sn-glycero-3-phosphoethanolamine (N-acyl-PE). At this point, the N-acyl-PE molecule may function as a membrane-associated signaling or structural lipid. However, it can also be routed back into central metabolism. Glycerophosphoryl diester phosphodiesterase hydrolyzes the compound to yield 1-acyl-sn-glycerol 3-phosphate, ethanolamine, and a proton. The liberated ethanolamine is further catabolized by ethanolamine ammonia-lyase, which converts it into acetaldehyde and ammonia. Acetaldehyde is then oxidized by acetaldehyde dehydrogenase in the presence of NAD⁺ and Coenzyme A to form acetyl-CoA, a core metabolic intermediate that feeds directly into the TCA cycle or glycolysis via the acetyl-CoA.

Pathway: 1-Acyl-sn-glycero-3-phosphoglycerol (N-C16:0) metabolism (SMP0695218)